One subsystem of model_5_8 (marichards/methanococcus), a genome-scale metabolic model of an organism or community that the file does not name: 31 reactions and 24 genes.
The model file names no subsystems; reactions are grouped by the subsystem or pathway that their identifiers have in BiGG, VMH, KEGG or MetaCyc, so a group may be only a fragment of its pathway.

- Reduced thioredoxin + ATP → Oxidized thioredoxin + H2O + dATP in the cytosol. Ribonucleotide reductase: ATP (EC 1.17.4.2), encoded by fig|267377.1.peg.227.
- ATP + dADP ⇌ ADP + dATP in the cytosol. ATP:nucleoside-diphosphate phosphatransferase (EC 2.7.4.6), encoded by fig|267377.1.peg.283.
- ATP + Inosine ⇌ ADP + IMP in the cytosol. ATP:inosine 5'-phosphotransferase (EC 2.7.1.73), encoded by fig|267377.1.peg.418.
- H2O + IMP ⇌ FAICAR in the cytosol. IMP 1,2-hydrolase (decyclizing) (EC 2.1.2.3, 3.5.4.10), encoded by fig|267377.1.peg.1373 or fig|267377.1.peg.1310.
- H2O + NAD + IMP ⇌ H + NADH + XMP in the cytosol. IMP:NAD+ oxidoreductase (EC 1.1.1.205), encoded by fig|267377.1.peg.133.
- H2O + ATP + L-Glutamine + XMP → H + PPi + L-Glutamate + AMP + GMP in the cytosol. Xanthosine-5'-phosphate:L-glutamine amido-ligase (AMP-forming) (EC 6.3.5.2), encoded by fig|267377.1.peg.894 and fig|267377.1.peg.1445.
- ATP + Guanosine ⇌ ADP + GMP in the cytosol. ATP:inosine 5'-phosphotransferase (EC 2.7.1.73), encoded by fig|267377.1.peg.418.
- L-Aspartate + GTP + IMP → 2 H + Phosphate + Adenylosuccinate + GDP in the cytosol. IMP:L-aspartate ligase (GDP-forming) (EC 6.3.4.4), encoded by fig|267377.1.peg.1432.
- Adenylosuccinate ⇌ Fumarate + AMP in the cytosol. N6-(1,2-Dicarboxyethyl)AMP AMP-lyase (EC 4.3.2.2), encoded by fig|267377.1.peg.971.
- SAICAR ⇌ Fumarate + AICAR in the cytosol. 1-(5'-Phosphoribosyl)-5-amino-4-(N-succinocarboxamide)-imidazole (EC 4.3.2.2), encoded by fig|267377.1.peg.971.
- AICAR + 10-Formyltetrahydrofolate → FAICAR + Tetrahydrofolate in the cytosol. 10-Formyltetrahydrofolate:5'-phosphoribosyl-5-amino-4- (EC 2.1.2.3), encoded by unknown gene.
- H + N-Formyl-GAR + Tetrahydrofolate → GAR + 10-Formyltetrahydrofolate in the cytosol. 10-Formyltetrahydrofolate:5'-phosphoribosylglycinamide (EC 2.1.2.2), encoded by unknown gene.
- 5'-Phosphoribosyl-4-carboxy-5-aminoimidazole + ATP + L-Aspartate → 2 H + Phosphate + ADP + SAICAR in the cytosol. 1-(5-Phosphoribosyl)-5-amino-4-carboxyimidazole:L-aspartate ligase (EC 6.3.2.6), encoded by fig|267377.1.peg.540.
- H2O + ATP + L-Glutamine + N-Formyl-GAR → H + Phosphate + ADP + 5'-Phosphoribosylformylglycinamidine + L-Glutamate in the cytosol. 5'-Phosphoribosylformylglycinamide:L-glutamine amido-ligase (EC 6.3.5.3), encoded by fig|267377.1.peg.178 and (fig|267377.1.peg.179 or fig|267377.1.peg.882) and fig|267377.1.peg.179.
- ATP + 5'-Phosphoribosylformylglycinamidine ⇌ H + Phosphate + ADP + AIR in the cytosol. 2-(Formamido)-N1-(5-phosphoribosyl)acetamidine cyclo-ligase (EC 6.3.3.1), encoded by fig|267377.1.peg.1254.
- H2O + ADPribose → ribose-5-phosphate + AMP in the cytosol. ADPribose ribophosphohydrolase (EC 3.6.1.-, 3.6.1.13, 3.6.1.21), encoded by fig|267377.1.peg.339.
- ribose-5-phosphate + HYXN → H2O + IMP in the cytosol. 5'-Inosinate phosphoribohydrolase (EC 3.2.2.12), encoded by unknown gene.
- ATP + IDP ⇌ ADP + ITP in the cytosol. ATP:nucleoside-diphosphate phosphatransferase (EC 2.7.4.6), encoded by fig|267377.1.peg.283.
- Reduced thioredoxin + GTP → Oxidized thioredoxin + H2O + dGTP in the cytosol. Ribonucleotide reductase: GTP (EC 1.17.4.2), encoded by fig|267377.1.peg.227.
- ATP + dGDP ⇌ ADP + dGTP in the cytosol. ATP:nucleoside-diphosphate phosphatransferase (EC 2.7.4.6), encoded by fig|267377.1.peg.283.
- H2O + L-Glutamine + PRPP → PPi + L-Glutamate + 5-Phosphoribosylamine in the cytosol. 5-Phosphoribosylamine:pyrophosphate phosphoribosyltransferase (EC 2.4.2.14), encoded by fig|267377.1.peg.1146.
- ATP + Glycine + 5-Phosphoribosylamine → H + Phosphate + ADP + GAR in the cytosol. 5-Phospho-D-ribosylamine:glycine ligase (ADP-forming) (EC 6.3.4.13), encoded by fig|267377.1.peg.392.
- H + 5'-Phosphoribosyl-4-carboxy-5-aminoimidazole → CO2 + AIR in the cytosol. 1-(5-Phospho-D-ribosyl)-5-amino-4-imidazolecarboxylate carboxy-lyase (EC 4.1.1.21), encoded by fig|267377.1.peg.282.
- Adenine + PRPP → PPi + AMP in the cytosol. AMP:pyrophosphate phosphoribosyltransferase (EC 2.4.2.7, 2.4.2.8), encoded by fig|267377.1.peg.660 or fig|267377.1.peg.145.
- ATP → PPi + cAMP in the cytosol. ATP pyrophosphate-lyase (cyclizing) (EC 4.6.1.1), encoded by fig|267377.1.peg.1064 or fig|267377.1.peg.1120.
- ATP + GDP ⇌ ADP + GTP in the cytosol. ATP:nucleoside-diphosphate phosphatransferase (EC 2.7.4.6), encoded by fig|267377.1.peg.283.
- H2O + ATP → H + Phosphate + ADP in the cytosol. ATP phosphohydrolase (protein-secreting) (EC 3.6.1.15, 3.6.1.3, 3.6.1.5), encoded by unknown gene.
- H + 5-Hydroxy-2-oxo-4-ureido-2_5-dihydro-1H-imidazole-5-carboxylate → CO2 + R-Allantoin in the cytosol. rxn04457, encoded by unknown gene.
- H + 5-Hydroxy-2-oxo-4-ureido-2_5-dihydro-1H-imidazole-5-carboxylate → CO2 + Allantoin in the cytosol. rxn04456 (EC 4.1.1.-), encoded by unknown gene.
- H + ATP + Sulfate → PPi + APS in the cytosol. ATP:sulfate adenylyltransferase (EC 2.7.7.4), encoded by fig|267377.1.peg.941.
- ATP + Adenosine → ADP + AMP in the cytosol. ATP:adenosine 5'-phosphotransferase (EC 2.7.1.20, 2.7.1.74), encoded by fig|267377.1.peg.418.

Subsystem: Purine metabolism